Integrated stress response (ISR) signaling pathway - Lacticaseibacillus rhamnosus LOCK900
KEGG pathway lro04156
Organism: Lacticaseibacillus rhamnosus LOCK900 (Prokaryotes > Bacteria > Bacilli > Lacticaseibacillus)
The steps and any description are KEGG's general ones. This genome's genes are matched to them by orthology.
Class: Cellular Processes > Cell growth and death

## Genes
LOCK900_t0766: tRNA-Met [K14230]
LOCK900_t0767: tRNA-Met [K14230]
LOCK900_t0768: tRNA-Met [K14230]
LOCK900_t0776: tRNA-Met [K14230]
LOCK900_1547: Chaperone protein DnaK [K04043]
LOCK900_2201: Heat shock protein 60 family chaperone GroEL [K04077; EC 5.6.1.7]
